One subsystem of AGORA2 Staphylococcus aureus M1257, a genome-scale metabolic model of Staphylococcus aureus M1257, version 2.01: 23 reactions and 14 genes.

- 2 ATP + L-glutamine + H2O + Bicarbonate -> 2 ADP + Carbamoyl phosphate + L-glutamate + 2 H+ + phosphate in the cytosol. Carbamoyl-Phosphate Synthase (Glutamine-Hydrolysing) (EC 6.3.5.5), encoded by 1158482.3.1091_4.peg or 1158482.3.1092_1.peg.
- L-aspartate + Carbamoyl phosphate -> N-Carbamoyl-L-aspartate + H+ + phosphate in the cytosol. aspartate carbamoyltransferase (EC 2.1.3.2), encoded by 1158482.3.1089_5.peg.
- (S)-dihydroorotate + H2O <-> N-Carbamoyl-L-aspartate + H+ in the cytosol. Dihydroorotase (EC 3.5.2.3), encoded by 1158482.3.1090_6.peg.
- ATP + L-glutamine + H2O + UTP -> ADP + CTP + L-glutamate + 2 H+ + phosphate in the cytosol. CTP Synthase (Glutamine) (EC 6.3.4.2), encoded by 1158482.3.1998_19.peg.
- (S)-dihydroorotate + Ubiquinone-8 -> Orotate + Ubiquinol-8 in the cytosol. dihydoorotic acid dehydrogenase (quinone8) (EC 1.3.5.2), encoded by 1158482.3.2455_12.peg.
- Orotate + 5-Phospho-alpha-D-ribose 1-diphosphate -> Orotidine 5-phosphate + Diphosphate in the cytosol. Orotidine-5-phosphate pyrophosphate phosphoribosyltransferase (EC 2.4.2.10), encoded by 1158482.3.1094_13.peg.
- H+ + Orotidine 5-phosphate -> CO2 + UMP in the cytosol. Orotidine-5-Phosphate Decarboxylase (EC 4.1.1.23), encoded by 1158482.3.1093_14.peg.
- (S)-dihydroorotate + Menaquinone 8 -> Menaquinol 8 + Orotate in the cytosol. dihydroorotic acid (menaquinone-8) (EC 1.3.5.2), encoded by 1158482.3.2455_12.peg.
- ATP + Uridine -> ADP + H+ + UMP in the cytosol. Uridine Kinase (ATP:Uridine) (EC 2.7.1.213, 2.7.1.48), encoded by U7I_RS11500.
- Cytidine + dCTP -> CMP + dCDP + H+ in the cytosol. cytidine kinase (dCTP:Cytidine) (EC 2.7.1.48), encoded by U7I_RS11500.
- Cytidine + dUTP -> CMP + dUDP + H+ in the cytosol. cytidine kinase (dUTP:Cytidine) (EC 2.7.1.48), encoded by U7I_RS11500.
- Cytidine + dATP -> CMP + dADP + H+ in the cytosol. cytidine kinase (dATP:Cytidine) (EC 2.7.1.48), encoded by U7I_RS11500.
- Cytidine + dGTP -> CMP + dGDP + H+ in the cytosol. cytidine kinase (dGTP:Cytidine) (EC 2.7.1.48), encoded by U7I_RS11500.
- Cytidine + dTTP -> CMP + dTDP + H+ in the cytosol. cytidine kinase (dTTP:Cytidine) (EC 2.7.1.48), encoded by U7I_RS11500.
- GTP + Uridine -> GDP + H+ + UMP in the cytosol. uridine kinase (GTP:Uridine) (EC 2.7.1.48), encoded by U7I_RS11500.
- ITP(3-) + Uridine -> H+ + IDP(3-) + UMP in the cytosol. uridine kinase (ITP:Uridine) (EC 2.7.1.48), encoded by U7I_RS11500.
- Uridine + UTP -> H+ + UDP + UMP in the cytosol. uridine kinase (UTP:Uridine) (EC 2.7.1.48), encoded by U7I_RS11500.
- dCTP + Uridine -> dCDP + H+ + UMP in the cytosol. uridine kinase (dCTP:Uridine) (EC 2.7.1.48), encoded by U7I_RS11500.
- dUTP + Uridine -> dUDP + H+ + UMP in the cytosol. uridine kinase (dUTP:Uridine) (EC 2.7.1.48), encoded by U7I_RS11500.
- dATP + Uridine -> dADP + H+ + UMP in the cytosol. uridine kinase (dATP:Uridine) (EC 2.7.1.48), encoded by U7I_RS11500.
- dGTP + Uridine -> dGDP + H+ + UMP in the cytosol. uridine kinase (dGTP:Uridine) (EC 2.7.1.48), encoded by U7I_RS11500.
- dTTP + Uridine -> dTDP + H+ + UMP in the cytosol. uridine kinase (dTTP:Uridine) (EC 2.7.1.48), encoded by U7I_RS11500.
- alpha-D-Ribose 5-phosphate + uracil <-> H2O + Pseudouridine 5-phosphate in the cytosol. yUMP synthetase (EC 4.2.1.70), encoded by (U7I_RS09840 and U7I_RS14590) or (U7I_RS10920 and unknown genes and U7I_RS12215 and unknown gene and U7I_RS09470).

Subsystem: Pyrimidine synthesis